Path2Models BMID000000142407: Amino sugar and nucleotide sugar metabolism
Organism: Helicobacter pylori (strain ATCC 700392 / 26695)
24 reactions and 19 genes.
The model assigns no subsystems; reactions are grouped by the KEGG pathway of their KEGG reaction, so a group may be only a fragment of its pathway. Arrows are two-way because the pipeline did not curate directions.

1. UTP:alpha-D-glucose-1-phosphate uridylyltransferase, EC 2.7.7.9
   H(+) + diphosphate(3-) + UDP-D-glucose(2-) <-> H(+) + UTP (3-) + alpha-D-glucose 1-phosphate(2-)  (intracellular)
   Genes: C694_03340

2. alpha-D-Glucose 1-phosphate 1,6-phosphomutase, EC 5.4.2.10, 5.4.2.2, 5.4.2.5, 5.4.2.6, 5.4.2.8
   alpha-D-glucose 6-phosphate(2-) <-> alpha-D-glucose 1-phosphate(2-)  (intracellular)
   Genes: C694_06590

3. UTP:N-acetyl-alpha-D-glucosamine-1-phosphate uridylyltransferase, EC 2.7.7.23
   H(+) + diphosphate(3-) + UDP-N-acetyl-alpha-D-glucosamine(2-) <-> H(+) + UTP (3-) + N-acetyl-alpha-D-glucosamine 1-phosphate(2-)  (intracellular)
   Genes: C694_03520

4. Acetyl-CoA:D-glucosamine-1-phosphate N-acetyltransferase, EC 2.3.1.157
   H(+) + CoA + N-acetyl-alpha-D-glucosamine 1-phosphate(2-) <-> acetyl-CoA(4-) + alpha-D-glucosamine 1-phosphate(1-)  (intracellular)
   Genes: C694_03520

5. acetyl-CoA:UDP-4-amino-4,6-dideoxy-N-acetyl-beta-L-altrosamine 4-N-acetyltransferase, EC 2.3.1.202
   H(+) + CoA + UDP-2,4-diacetamido-2,4,6-trideoxy-beta-L-altrose <-> acetyl-CoA(4-) + UDP-4-amino-4,6-dideoxy-N-acetyl-beta-L-altrosamine  (intracellular)
   Genes: C694_01655

6. UDP-4-amino-4,6-dideoxy-N-acetyl-beta-L-altrosamine:2-oxoglutarate aminotransferase, EC 2.6.1.92
   2-oxoglutarate + UDP-4-amino-4,6-dideoxy-N-acetyl-beta-L-altrosamine <-> UDP-2-acetamido-2,6-dideoxy-beta-L-arabino-hex-4-ulose + L-glutamate  (intracellular)
   Genes: C694_01855

7. UDP-N-acetylglucosamine hydro-lyase (inverting; UDP-2-acetamido-2,6-dideoxy-beta-L-arabino-hexos-4-ulose-forming), EC 4.2.1.115
   UDP-N-acetyl-alpha-D-glucosamine(2-) <-> UDP-2-acetamido-2,6-dideoxy-beta-L-arabino-hex-4-ulose + H2O  (intracellular)
   Genes: C694_04305

8. L-glutamine:D-fructose-6-phosphate isomerase (deaminating), EC 2.6.1.16
   L-glutamine zwitterion + beta-D-fructofuranose 6-phosphate(2-) <-> 2-ammonio-2-deoxy-D-glucopyranose 6-phosphate(1-) + L-glutamate  (intracellular)
   Genes: C694_07935 or C694_06510

9. D-Glucosamine 1-phosphate 1,6-phosphomutase, EC 5.4.2.10, 5.4.2.2
   alpha-D-glucosamine 1-phosphate(1-) <-> 2-ammonio-2-deoxy-D-glucopyranose 6-phosphate(1-)  (intracellular)
   Genes: C694_00365

10. D-glucosamine-6-phosphate aminohydrolase (ketol isomerizing), EC 3.5.99.6
   H2O + 2-ammonio-2-deoxy-D-glucopyranose 6-phosphate(1-) <-> NH4(+) + beta-D-fructofuranose 6-phosphate(2-)  (intracellular)
   Genes: C694_06510 or C694_07935

11. alpha-D-Glucose 6-phosphate ketol-isomerase, EC 5.3.1.9
   beta-D-fructofuranose 6-phosphate(2-) <-> alpha-D-glucose 6-phosphate(2-)  (intracellular)
   Genes: C694_06020

12. ATP:alpha-D-glucose 6-phosphotransferase, EC 2.7.1.1, 2.7.1.2
   H(+) + alpha-D-glucose 6-phosphate(2-) + ADP <-> ATP + alpha-D-glucose  (intracellular)
   Genes: C694_05690

13. Polyphosphate:D-glucose 6-phosphotransferase, EC 2.7.1.63
   an oligophosphate + alpha-D-glucose <-> an oligophosphate + alpha-D-glucose 6-phosphate(2-)  (intracellular)
   Genes: C694_05690

14. D-mannose 6-phosphate 1,6-phosphomutase, EC 5.4.2.8
   alpha-D-mannose 1-phosphate(2-) <-> D-mannopyranose 6-phosphate(2-)  (intracellular)
   Genes: C694_06590

15. GDP-L-fucose:NADP+ 4-oxidoreductase (3,5-epimerizing), EC 1.1.1.271
   H(+) + GDP-4-dehydro-6-deoxy-alpha-D-mannose(2-) + NADPH <-> GDP-beta-L-fucose(2-) + NADP(+)  (intracellular)
   Genes: C694_00205

16. UDP-N-acetylmuramate:NADP+ oxidoreductase, EC 1.1.1.158
   H(+) + UDP-N-acetyl-3-O-(1-carboxylatovinyl)-alpha-D-glucosamine + NADPH <-> NADP(+) + UDP-N-acetyl-alpha-D-muramate  (intracellular)
   Genes: C694_07335

17. UDP-N-acetylmuramate:NADP+ oxidoreductase, EC 1.1.1.158
   H(+) + NADH(2-) + UDP-N-acetyl-3-O-(1-carboxylatovinyl)-alpha-D-glucosamine <-> UDP-N-acetyl-alpha-D-muramate + NAD(+)  (intracellular)
   Genes: C694_07335

18. UDP-N-acetyl-2-amino-2-deoxy-alpha-D-glucuronate:NAD+ 3-oxidoreductase, EC 1.1.1.-, 1.1.1.335
   H(+) + NADH(2-) + UDP-2-acetamido-2-deoxy-alpha-D-ribo-hex-3-uluronate <-> UDP-N-2-acetamido-2-deoxy-alpha-D-glucuronate + NAD(+)  (intracellular)
   Genes: C694_03500

19. GDP-mannose 4,6-hydro-lyase (GDP-4-dehydro-6-deoxy-D-mannose-forming), EC 4.2.1.47
   H2O + GDP-4-dehydro-6-deoxy-alpha-D-mannose(2-) <-> GDP-alpha-D-mannose  (intracellular)
   Genes: C694_00200

20. UDP-glucose 4-epimerase, EC 5.1.3.2
   UDP-D-glucose(2-) <-> UDP-alpha-D-galactose  (intracellular)
   Genes: C694_01825

21. CTP:N-acetylneuraminate cytidylyltransferase, EC 2.7.7.43
   H(+) + diphosphate(3-) + CMP-N-acetyl-beta-neuraminate <-> N-acetylneuraminate + CTP(3-)  (intracellular)
   Genes: C694_01650

22. CTP:N-glycoloylneuraminate cytidylyltransferase, EC 2.7.7.43
   H(+) + diphosphate(3-) + CMP-N-glycoloyl-beta-neuraminate(2-) <-> N-glycoloylneuraminate + CTP(3-)  (intracellular)
   Genes: C694_01650

23. Phosphoenolpyruvate:UDP-N-acetyl-D-glucosamine 1-carboxyvinyl-transferase, EC 2.5.1.7
   UDP-N-acetyl-alpha-D-glucosamine(2-) + phosphoenolpyruvate <-> UDP-N-acetyl-3-O-(1-carboxylatovinyl)-alpha-D-glucosamine + phosphate  (intracellular)
   Genes: C694_03350

24. phosphoenolpyruvate:2,4-bis(acetylamino)-2,4,6-trideoxy-beta-L-altropyranose transferase (phosphate-hydrolysing, 2,7-acetylamino-transfering, 2-carboxy-2-oxoethyl-forming), EC 2.5.1.97
   H2O + 2,4-diacetamido-2,4,6-trideoxy-beta-L-altrose + phosphoenolpyruvate <-> pseudaminate + phosphate  (intracellular)
   Genes: C694_00885